coenzyme B biosynthesis in Phycisphaera mikurensis
Subsystem of Phycisphaera-mikurensis (paromita98/RECONSTRUCTION-OF-GENOME-SCALE-METABOLIC-MODEL), a genome-scale metabolic model of Phycisphaera mikurensis. It holds 11 reactions and 1 gene.

- H+ + CoA + Homocitrate <-> H2O + 2-Oxoglutarate + Acetyl-CoA in the cytosol. acetyl-CoA:2-oxoglutarate C-acetyltransferase (thioester-hydrolysing, carboxymethyl forming) (EC 2.3.3.14, 4.1.3.21), no gene assigned.
- NAD + Isocitrate -> CO2 + NADH + 2-Oxoglutarate in the cytosol. Isocitrate:NAD+ oxidoreductase (decarboxylating) (EC 1.1.1.87, 1.1.1.286), no gene assigned.
- NAD + Homoisocitrate -> CO2 + NADH + 2-Oxoadipate in the cytosol. (1R,2S)-1-hydroxybutane-1,2,4-tricarboxylate:NAD+ oxidoreductase (decarboxylating) (EC 1.1.1.87, 1.1.1.286), no gene assigned.
- Homocitrate <-> H2O + cis-Homoaconitate in the cytosol. 2-Hydroxybutane-1,2,4-tricarboxylate hydro-lyase (EC 4.2.1.114), encoded by NC_017080_1_2174360_2175796.
- Homoisocitrate <-> H2O + cis-Homoaconitate in the cytosol. Homoisocitrate hydro-lyase (EC 4.2.1.36), encoded by NC_017080_1_2174360_2175796.
- (R)-(homo)2citrate <-> H2O + cis-(homo)2aconitate in the cytosol. (R)-(homo)2citrate dehydratase (EC 4.2.1.114), encoded by NC_017080_1_2174360_2175796.
- H2O + cis-(homo)2aconitate <-> (-)threo-iso(homo)2citrate in the cytosol. cis-(homo)2aconitate hydrolase (EC 4.2.1.114), encoded by NC_017080_1_2174360_2175796.
- (R)-(homo)3citrate <-> H2O + cis-(homo)3aconitate in the cytosol. (R)-(homo)3citrate dehydratase (EC 4.2.1.114), encoded by NC_017080_1_2174360_2175796.
- H2O + cis-(homo)3aconitate <-> (-)threo-iso(homo)3citrate in the cytosol. cis-(homo)3aconitate hydrolase (EC 4.2.1.114), encoded by NC_017080_1_2174360_2175796.
- NAD + D-threo-Isocitric acid -> CO2 + NADH + 2-Oxoglutarate in the cytosol. Isocitrate:NAD+ oxidoreductase (decarboxylating) (EC 1.1.1.87, 1.1.1.286), no gene assigned.
- NAD + D-erythro-Isocitric acid -> CO2 + NADH + 2-Oxoglutarate in the cytosol. Isocitrate:NAD+ oxidoreductase (decarboxylating) (EC 1.1.1.87, 1.1.1.286), no gene assigned.